One subsystem of Model Exported from COBRA Toolbox (hongzhonglu/yeast_GEM_multi_omics_analysis), a genome-scale metabolic model of Saccharomyces cerevisiae S288C: 24 reactions and 26 genes.

1. alanyl-tRNA synthetase
   ATP + L-alanine + tRNA(Ala) => Ala-tRNA(Ala) + AMP + diphosphate  (cytoplasm)
   Genes: ALA1 [YOR335C]

2. arginyl-tRNA synthetase
   ATP + L-arginine + tRNA(Arg) => AMP + Arg-tRNA(Arg) + diphosphate  (cytoplasm)
   Genes: YDR341C

3. Asparaginyl-tRNA synthetase
   ATP + L-asparagine + tRNA(Asn) => AMP + Asn-tRNA(Asn) + diphosphate  (cytoplasm)
   Genes: DED81 [YHR019C]

4. Aspartyl-tRNA synthetase
   ATP + L-aspartate + tRNA(Asp) => AMP + Asp-tRNA(Asp) + diphosphate  (cytoplasm)
   Genes: DPS1 [YLL018C]

5. cysteinyl-tRNA synthetase
   ATP + L-cysteine + tRNA(Cys) => AMP + Cys-tRNA(Cys) + diphosphate  (cytoplasm)
   Genes: CRS1 [YNL247W]

6. glutaminyl-tRNA synthetase
   ATP + L-glutamine + tRNA(Gln) => AMP + diphosphate + Gln-tRNA(Gln)  (cytoplasm)
   Genes: GLN4 [YOR168W]

7. glutamyl-tRNA synthetase
   ATP + L-glutamate + tRNA(Glu) => AMP + diphosphate + Glu-tRNA(Glu)  (cytoplasm)
   Genes: GUS1 [YGL245W]

8. glycyl-tRNA synthetase
   ATP + L-glycine + tRNA(Gly) => AMP + diphosphate + Gly-tRNA(Gly)  (cytoplasm)
   Genes: GRS1 [YBR121C] or GRS2 [YPR081C]

9. histidyl-tRNA synthetase
   ATP + L-histidine + tRNA(His) => AMP + diphosphate + His-tRNA(His)  (cytoplasm)
   Genes: HTS1 [YPR033C]

10. isoleucyl-tRNA synthetase
   ATP + L-isoleucine + tRNA(Ile) => AMP + diphosphate + Ile-tRNA(Ile)  (cytoplasm)
   Genes: ILS1 [YBL076C]

11. leucyl-tRNA synthetase
   ATP + L-leucine + tRNA(Leu) => AMP + diphosphate + Leu-tRNA(Leu)  (cytoplasm)
   Genes: CDC60 [YPL160W]

12. lysyl-tRNA synthetase
   ATP + L-lysine + tRNA(Lys) => AMP + diphosphate + Lys-tRNA(Lys)  (cytoplasm)
   Genes: KRS1 [YDR037W]

13. methionyl-tRNA synthetase
   ATP + L-methionine + tRNA(Met) => AMP + diphosphate + Met-tRNA(Met)  (cytoplasm)
   Genes: MES1 [YGR264C]

14. phenylalanyl-tRNA synthetase
   ATP + L-phenylalanine + tRNA(Phe) => AMP + diphosphate + Phe-tRNA(Phe)  (cytoplasm)
   Genes: FRS2 [YFL022C] and FRS1 [YLR060W]

15. prolyl-tRNA synthetase
   ATP + L-proline + tRNA(Pro) => AMP + diphosphate + Pro-tRNA(Pro)  (cytoplasm)
   Genes: YHR020W
   Note: model.S(601,719) curated (PR #222)

16. seryl-tRNA synthetase
   ATP + L-serine + tRNA(Ser) => AMP + diphosphate + Ser-tRNA(Ser)  (cytoplasm)
   Genes: SES1 [YDR023W] or DIA4 [YHR011W]

17. threonyl-tRNA synthetase
   ATP + L-threonine + tRNA(Thr) => AMP + diphosphate + Thr-tRNA(Thr)  (cytoplasm)
   Genes: THS1 [YIL078W]

18. threonyl-tRNA synthetase
   ATP + L-threonine + tRNA(Thr) => AMP + diphosphate + Thr-tRNA(Thr)  (cytoplasm)
   Genes: MST1 [YKL194C]

19. tryptophanyl-tRNA synthetase
   ATP + L-tryptophan + tRNA(Trp) => AMP + diphosphate + Trp-tRNA(Trp)  (cytoplasm)
   Genes: WRS1 [YOL097C]

20. tryptophanyl-tRNA synthetase
   ATP + L-tryptophan + tRNA(Trp) => AMP + diphosphate + Trp-tRNA(Trp)  (cytoplasm)
   Genes: MSW1 [YDR268W]

21. tyrosyl-tRNA synthetase
   ATP + L-tyrosine + tRNA(Tyr) => AMP + diphosphate + Tyr-tRNA(Tyr)  (cytoplasm)
   Genes: TYS1 [YGR185C]

22. valyl-tRNA synthetase
   ATP + L-valine + tRNA(Val) => AMP + diphosphate + Val-tRNA(Val)  (cytoplasm)
   Genes: VAS1 [YGR094W]

23. valyl-tRNA synthetase
   ATP + L-valine + tRNA(Val) => AMP + diphosphate + Val-tRNA(Val)  (cytoplasm)
   Genes: VAS1 [YGR094W]

24. Glutamyl-tRNA(Gln) amidotransferase subunit B, mitochondrial (Glu-AdT subunit B) (EC 6.3.5.-) (Cytochrome c oxidase assembly factor PET112)
   ATP + H2O + L-glutamyl-tRNA(Gln) + L-glutamine => ADP + H+ + L-glutamate + phosphate + Gln-tRNA(Gln)  (cytoplasm)
   Genes: PET112 [YBL080C]
   Note: added after new annotation (PR #142) | model.S(606,3523) curated (PR #222)

Subsystem: tRNA metabolism